Pinene, camphor and geraniol degradation - Klebsiella michiganensis KCTC 1686
KEGG pathway kox00907
Organism: Klebsiella michiganensis KCTC 1686 (Prokaryotes > Bacteria > Enterobacteria > Klebsiella)
The steps and any description are KEGG's general ones. This genome's genes are matched to them by orthology.
Class: Metabolism > Metabolism of terpenoids and polyketides

Reactions:
Geraniol => Geranial. Geraniol + NADP+ <=> Geranial + NADPH + H+ (R03581, EC 1.1.1.183). Catalysed by alcohol/geraniol dehydrogenase (NADP+): KOX_09430.
7-Methyl-3-oxo-6-octenoyl-CoA => 5-Methylhex-4-enoyl-CoA. 7-Methyl-3-oxo-6-octenoyl-CoA + CoA <=> 5-Methylhex-4-enoyl-CoA + Acetyl-CoA (R08091, EC 2.3.1.16). Catalysed by acetyl-CoA acyltransferase: fadI (KOX_26660), fadA (KOX_07830).
(2E)-5-Methylhexa-2,4-dienoyl-CoA => 3-Hydroxy-5-methylhex-4-enoyl-CoA. (2E)-5-Methylhexa-2,4-dienoyl-CoA + H2O <=> 3-Hydroxy-5-methylhex-4-enoyl-CoA (R08093, EC 4.2.1.17). Catalysed by enoyl-CoA hydratase: KOX_19445; 3-hydroxyacyl-CoA dehydrogenase / enoyl-CoA hydratase / 3-hydroxybutyryl-CoA epimerase: fadJ (KOX_26655); 3-hydroxyacyl-CoA dehydrogenase / enoyl-CoA hydratase / 3-hydroxybutyryl-CoA epimerase / enoyl-CoA isomerase: fadB (KOX_07835).
3-Hydroxy-5-methylhex-4-enoyl-CoA => 5-Methyl-3-oxo-4-hexenoyl-CoA. 3-Hydroxy-5-methylhex-4-enoyl-CoA + NAD+ <=> 5-Methyl-3-oxo-4-hexenoyl-CoA + NADH + H+ (R08094, EC 1.1.1.35). Catalysed by 3-hydroxyacyl-CoA dehydrogenase / enoyl-CoA hydratase / 3-hydroxybutyryl-CoA epimerase: fadJ; 3-hydroxyacyl-CoA dehydrogenase / enoyl-CoA hydratase / 3-hydroxybutyryl-CoA epimerase / enoyl-CoA isomerase: fadB.
5-Methyl-3-oxo-4-hexenoyl-CoA => 3-Methylcrotonyl-CoA. 5-Methyl-3-oxo-4-hexenoyl-CoA + CoA <=> 3-Methylcrotonyl-CoA + Acetyl-CoA (R08095, EC 2.3.1.16). Catalysed by acetyl-CoA acyltransferase: fadI, fadA.
cis-2-Methyl-5-isopropylhexa-2,5-dienoyl-CoA => 3-Hydroxy-2,6-dimethyl-5-methylene-heptanoyl-CoA. cis-2-Methyl-5-isopropylhexa-2,5-dienoyl-CoA + H2O <=> 3-Hydroxy-2,6-dimethyl-5-methylene-heptanoyl-CoA (R06411, EC 4.2.1.17). Catalysed by enoyl-CoA hydratase: KOX_19445; 3-hydroxyacyl-CoA dehydrogenase / enoyl-CoA hydratase / 3-hydroxybutyryl-CoA epimerase: fadJ; 3-hydroxyacyl-CoA dehydrogenase / enoyl-CoA hydratase / 3-hydroxybutyryl-CoA epimerase / enoyl-CoA isomerase: fadB.
trans-2-Methyl-5-isopropylhexa-2,5-dienoyl-CoA => 3-Hydroxy-2,6-dimethyl-5-methylene-heptanoyl-CoA. trans-2-Methyl-5-isopropylhexa-2,5-dienoyl-CoA + H2O <=> 3-Hydroxy-2,6-dimethyl-5-methylene-heptanoyl-CoA (R06412, EC 4.2.1.17). Catalysed by enoyl-CoA hydratase: KOX_19445; 3-hydroxyacyl-CoA dehydrogenase / enoyl-CoA hydratase / 3-hydroxybutyryl-CoA epimerase: fadJ; 3-hydroxyacyl-CoA dehydrogenase / enoyl-CoA hydratase / 3-hydroxybutyryl-CoA epimerase / enoyl-CoA isomerase: fadB.
Nerol => cis-Citral. Nerol + NADP+ <=> cis-Citral + NADPH + H+ (R08083, EC 1.1.1.183). Catalysed by alcohol/geraniol dehydrogenase (NADP+): KOX_09430.
